Pathway: Dioxin degradation - Pseudomonas sp. W03
KEGG pathway pswo00621
Organism: Pseudomonas sp. W03 (Prokaryotes > Bacteria > other Gammaproteobacteria > Pseudomonas)
Projected from a reference pathway through KEGG orthologs, so not all of it need apply to this organism.
Class: Metabolism > Xenobiotics biodegradation and metabolism

## Reactions
2-Hydroxy-2,4-pentadienoate => 4-Hydroxy-2-oxopentanoate. 2-Hydroxy-2,4-pentadienoate + H2O <=> 4-Hydroxy-2-oxopentanoate (R02601, EC 4.2.1.80). Catalysed by 2-keto-4-pentenoate hydratase: SD196_19700; 2-oxopent-4-enoate/cis-2-oxohex-4-enoate hydratase: SD196_12915.
4-Hydroxy-2-oxopentanoate => Pyruvate + Acetaldehyde. Acetaldehyde + Pyruvate <=> 4-Hydroxy-2-oxopentanoate (R00750, EC 4.1.3.39). Catalysed by 4-hydroxy 2-oxovalerate aldolase: SD196_24695; 4-hydroxy-2-oxovalerate/4-hydroxy-2-oxohexanoate aldolase: dmpG (SD196_12925).
Acetaldehyde => Acetyl-CoA. Acetaldehyde + CoA + NAD+ <=> Acetyl-CoA + NADH + H+ (R00228, EC 1.2.1.10). Catalysed by acetaldehyde/propanal dehydrogenase: SD196_12920.
2-Hydroxymuconate <=> gamma-Oxalocrotonate (R03966, EC 5.3.2.6). Catalysed by 4-oxalocrotonate tautomerase: SD196_17035.
